Nicotinate and nicotinamide metabolism in an organism or community that the file does not name
Subsystem of iRC1080 (opencobra/m_model_collection), a genome-scale metabolic model of an organism or community that the file does not name. It holds 6 reactions and 5 genes.
The model file names no subsystems; reactions are grouped by the subsystem or pathway that their identifiers have in BiGG, VMH, KEGG or MetaCyc, so a group may be only a fragment of its pathway.

1. ATP:nicotinamide-nucleotide adenylyltransferase, nucleus, EC 2.7.7.1, 2.7.7.18
   ATP + NMN + 2 H+ ⇌ NAD+ + Diphosphate  (nucleus)
   Genes: CRv4_Au5.s14.g5596.t1

2. deamido-NAD+:L-glutamine amido-ligase (AMP-forming), chloroplast, EC 6.3.5.1
   H2O + Deamino-NAD+ + L-Glutamine + ATP → 2 H+ + L-Glutamate + Diphosphate + AMP + NAD+  (chloroplast)
   Genes: CRv4_Au5.s10.g351.t1

3. NADPH:NAD+ oxidoreductase, EC 1.6.1.1, 1.6.1.2, 1.6.1.3
   NAD+ + NADPH ⇌ NADP+ + NADH  (mitochondria)
   Genes: CRv4_Au5.s1.g2057.t1

4. NAD+ phosphohydrolase, EC 3.6.1.22, 3.6.1.9
   H2O + NAD+ → 3 H+ + NMN + AMP  (cytosol)
   Genes: CRv4_Au5.s3.g10835.t1

5. ATP:nicotinamide-nucleotide adenylyltransferase, EC 2.7.7.1, 2.7.7.18
   2 H+ + ATP + NMN ⇌ Diphosphate + NAD+  (cytosol)
   Genes: CRv4_Au5.s14.g5596.t1

6. nicotinamide phosphoribosyltransferase, EC 2.4.2.12
   Diphosphate + NMN ⇌ 5-Phospho-alpha-D-ribose 1-diphosphate + Nicotinamide  (cytosol)
   Genes: CRv4_Au5.s3.g10923.t1